Pathway: Mismatch repair - Bradyrhizobium sp. C-145
KEGG pathway braz03430
Organism: Bradyrhizobium sp. C-145 (Prokaryotes > Bacteria > Alphaproteobacteria > Bradyrhizobium)
Derived from the reference map by orthology, which does not show that the pathway is active here.
Class: Genetic Information Processing > Replication and repair

Genes:
mutS (LRP30_43525): DNA mismatch repair protein MutS [K03555]
mutL (LRP30_05275): DNA mismatch repair endonuclease MutL [K03572]
LRP30_25295: ATP-dependent helicase [K03657; EC 5.6.2.4]
LRP30_34935: UvrD-helicase domain-containing protein [K03657; EC 5.6.2.4]
xseA (LRP30_05225): exodeoxyribonuclease VII large subunit [K03601; EC 3.1.11.6]
LRP30_11285: exodeoxyribonuclease VII small subunit [K03602; EC 3.1.11.6]
recJ (LRP30_19285): single-stranded-DNA-specific exonuclease RecJ [K07462; EC 3.1.-.-]
LRP30_20800: single-stranded DNA-binding protein [K03111]
dnaE (LRP30_21960): DNA polymerase III subunit alpha [K02337; EC 2.7.7.7]
dnaN (LRP30_43920): DNA polymerase III subunit beta [K02338; EC 2.7.7.7]
LRP30_02300: DNA polymerase III subunit gamma/tau [K02343; EC 2.7.7.7]
holA (LRP30_00040): DNA polymerase III subunit delta [K02340; EC 2.7.7.7]
LRP30_20140: DNA polymerase III subunit delta' [K02341; EC 2.7.7.7]
LRP30_37355: 3'-5' exonuclease [K02342; EC 2.7.7.7]
LRP30_40565: 3'-5' exonuclease [K02342; EC 2.7.7.7]
LRP30_40695: 3'-5' exonuclease [K02342; EC 2.7.7.7]
dnaQ (LRP30_44860): DNA polymerase III subunit epsilon [K02342; EC 2.7.7.7]
LRP30_02890: VRR-NUC domain-containing protein [K02342; EC 2.7.7.7]
LRP30_18035: DNA polymerase III subunit chi [K02339; EC 2.7.7.7]
ligA (LRP30_35100): NAD-dependent DNA ligase LigA [K01972; EC 6.5.1.2]
